KBase model GCF_001421015.1: Inorganic Ion Transport and Metabolism
Organism: Paenibacillus bovis
14 reactions and 24 genes.
The model file names no subsystems; reactions are grouped by the subsystem or pathway that their identifiers have in BiGG, VMH, KEGG or MetaCyc, so a group may be only a fragment of its pathway.

- H+ [extracellular space] + Nitrite [extracellular space] <=> H+ [cytosol] + Nitrite [cytosol]. nitrite transport in via proton symport, reversible, encoded by (AR543_RS14615 and AR543_RS07875) or AR543_RS04330.
- H2O [cytosol] + ATP [cytosol] + Cd2+ [cytosol] => ADP [cytosol] + Phosphate [cytosol] + H+ [cytosol] + Cd2+ [extracellular space]. Cadmium-translocating P-type ATPase (EC 3.6.3.3, 3.6.3.46, 3.A.3.-.-), encoded by AR543_RS14760 and AR543_RS04570.
- O2 + FMNH2 + Sulfoacetate => H2O + Glyoxalate + FMN + H+ + Sulfite in the cytosol. FMNH2-dependent monooxygenase (sulfoacetate), encoded by AR543_RS13395.
- H2O [cytosol] + ATP [cytosol] + Fe2+ [extracellular space] => ADP [cytosol] + Phosphate [cytosol] + H+ [cytosol] + Fe2+ [cytosol]. iron (II) transport via ABC system, encoded by AR543_RS04265.
- H2O [cytosol] + ATP [cytosol] + Phosphate [extracellular space] <=> ADP [cytosol] + 2 Phosphate [cytosol] + H+ [cytosol]. phosphate-transporting ATPase (EC 3.6.3.27, 3.A.1.7.-, 7.3.2.1), encoded by AR543_RS00275 and AR543_RS00285 and AR543_RS01210 and AR543_RS00290 and AR543_RS00280 and AR543_RS09905 and AR543_RS19020.
- H2O [cytosol] + ATP [cytosol] + Zn2+ [extracellular space] => ADP [cytosol] + Phosphate [cytosol] + Zn2+ [cytosol] + H+ [cytosol]. zinc transport via ABC system (EC 3.A.1.15.-, 7.2.2.s), encoded by AR543_RS12380 and AR543_RS12370 and AR543_RS12375.
- H2O [cytosol] + ATP [cytosol] + K+ [extracellular space] => ADP [cytosol] + Phosphate [cytosol] + H+ [cytosol] + K+ [cytosol]. K(+)-importing ATPase (EC 3.6.3.10, 3.6.3.12, 7.2.2.d), encoded by AR543_RS12925 or AR543_RS12920 or AR543_RS12930.
- O2 + Taurine + FMNH2 => H2O + FMN + H+ + Sulfite + Aminoacetaldehyde in the cytosol. FMN-dependent monooxygenase (taurine) (EC 1.14.14.5), encoded by AR543_RS13395.
- H2O [cytosol] + ATP [cytosol] + Sulfate [extracellular space] => ADP [cytosol] + Phosphate [cytosol] + Sulfate [cytosol] + H+ [cytosol]. sulfate-transporting ATPase (EC 3.6.3.25), encoded by AR543_RS08645 and AR543_RS08635 and AR543_RS08650 and AR543_RS08640.
- H2O [cytosol] + ATP [cytosol] + fe3 [extracellular space] => ADP [cytosol] + Phosphate [cytosol] + H+ [cytosol] + fe3 [cytosol]. ATP phosphohydrolase (ferric-ion-transporting) (EC 3.6.3.30, 7.2.2.e), no gene assigned.
- H2O [cytosol] + ATP [cytosol] + Hg2+ [cytosol] => ADP [cytosol] + Phosphate [cytosol] + H+ [cytosol] + Hg2+ [extracellular space]. Mercury (Hg+2) ABC transporter, encoded by AR543_RS14760 and AR543_RS04570.
- O2 + FMNH2 + ethanesulfonate => H2O + FMN + H+ + Acetaldehyde + Sulfite in the cytosol. FMNH2-dependent monooxygenase (ethanesulfonate), encoded by AR543_RS13395.
- H2O [cytosol] + ATP [cytosol] + H2S2O3 [extracellular space] => ADP [cytosol] + Phosphate [cytosol] + H+ [cytosol] + H2S2O3 [cytosol]. thiosulfate transport via ABC system (EC 3.6.3.25, 7.3.2.d), encoded by AR543_RS08650 or AR543_RS08645.
- O2 + FMNH2 + Isethionate => H2O + FMN + H+ + Sulfite + Glycolaldehyde in the cytosol. FMNH2-dependent monooxygenase (EC 1.14.14.5), encoded by AR543_RS13395.